Pathway: Benzoate degradation - Kitasatospora sp. CMC57
KEGG pathway kic00362
Organism: Kitasatospora sp. CMC57 (Prokaryotes > Bacteria > Actinomycetota > Kitasatospora)
Derived from the reference map by orthology, which does not show that the pathway is active here.
Only part of this genome's gene assignments is listed here.
Class: Metabolism > Xenobiotics biodegradation and metabolism

[Reactions]
Cyclohexane-1-carboxylate => trans-4-Hydroxycyclohexanecarboxylate. Cyclohexane-1-carboxylate + 2 Reduced ferredoxin + Oxygen + 2 H+ <=> trans-4-Hydroxycyclohexanecarboxylate + 2 Oxidized ferredoxin + H2O (R13327, EC 1.14.15.40). Catalysed by 3-phenylpropionate/trans-cinnamate dioxygenase ferredoxin reductase component: KCMC57_up52330.
3-Oxoadipyl-CoA => Succinyl-CoA + Acetyl-CoA. Succinyl-CoA + Acetyl-CoA <=> CoA + 3-Oxoadipyl-CoA (R00829, EC 2.3.1.16). Catalysed by acetyl-CoA acyltransferase: KCMC57_up19630.
3-Oxopimeloyl-CoA => Glutaryl-CoA. 3-Oxopimeloyl-CoA + CoA <=> Glutaryl-CoA + Acetyl-CoA (R05586, EC 2.3.1.16). Catalysed by acetyl-CoA acyltransferase: KCMC57_up19630.
Acetoacetyl-CoA => Acetyl-CoA. 2 Acetyl-CoA <=> CoA + Acetoacetyl-CoA (R00238, EC 2.3.1.16). Catalysed by acetyl-CoA acyltransferase: KCMC57_up19630.
